One subsystem of Path2Models BMID000000141285, a genome-scale metabolic model of Escherichia coli O9:H4 (strain HS): 1 reaction and 4 genes.
The model assigns no subsystems; reactions are grouped by the KEGG pathway of their KEGG reaction, so a group may be only a fragment of its pathway. Arrows are two-way because the pipeline did not curate directions.

1. Acetyl-CoA:carbon-dioxide ligase (ADP-forming), EC 6.4.1.2
   H(+) + malonyl-CoA(5-) + ADP + phosphate <=> acetyl-CoA(4-) + ATP + bicarbonate  (intracellular)
   Genes: EcHS_A0187 or EcHS_A2467 or EcHS_A3447 or EcHS_A3448

Genes: EcHS_A0187, EcHS_A2467, EcHS_A3447, EcHS_A3448

Subsystem: Tetracycline biosynthesis